One subsystem of AGORA2 Escherichia coli 1827 70, a genome-scale metabolic model of Escherichia coli 1827 70, version 2.01: 5 reactions and 7 genes.

1. Carnityl-CoA dehydratse, EC 4.2.1.149
   L-Carnitinyl-CoA <=> crotonobetainyl-CoA + H2O  (cytosol)
   Genes: EC182770_RS03120 or WP_001295419.1

2. Protein arginine iminohydrolase
   L-Arginyl-Protein + H2O + H+ <=> Ammonium + Protein L-citrulline  (cytosol)
   Genes: EC182770_RS05540

3. NADPH protein-disulfide oxidoreductase
   NADP+ + Protein dithiol <=> H+ + NADPH + Protein disulfide  (cytosol)
   Genes: EC182770_RS23730

4. triphosphoribosyl-dephospho-CoA synthase
   ATP + Dephospho-CoA + H+ <=> Adenine + 2-(5-triphosphoribosyl)-3-dephospho-CoA  (cytosol)
   Genes: WP_001295473.1 or EC182770_RS19650

5. Peptide-methionine thioredoxin-disulfide S-oxidoreductase
   H2O + Peptide-L-methionine + Oxidized thioredoxin <=> Peptide-L-methionine (R)-S-oxide + Reduced thioredoxin  (cytosol)
   Genes: EC182770_RS01490

Subsystem: Others